TequiWA (maureencarey/paradigm): Tryptophan metabolism
Organism: an organism or community that the file does not name
8 reactions.
The model file names no subsystems; reactions are grouped by the subsystem or pathway that their identifiers have in BiGG, VMH, KEGG or MetaCyc, so a group may be only a fragment of its pathway.

1. L Tryptophanoxygen 2 3 oxidoreductase  decyclizing (TRPO2), EC 1.13.11.11, 1.13.11.52
   O2 + L-Tryptophan => L Formylkynurenine  (cytosol)

2. N Formyl L kynurenine amidohydrolase (FKYNH), EC 3.5.1.9
   L Formylkynurenine + H2O => L Kynurenine + Formate + H+  (cytosol)

3. Kynurenine 3 monooxygenase (KYN3OX), EC 1.14.13.9
   L Kynurenine + H+ + NADPH + O2 => H2O + 3 Hydroxy L kynurenine + NADP+  (cytosol)

4. 3 Hydroxy L kynurenine hydrolase (HKYNH), EC 3.7.1.3
   H2O + 3 Hydroxy L kynurenine => 3 Hydroxyanthranilate + L-Alanine  (cytosol)

5. 3 hydroxyanthranilate 3 4 dioxygenase (3HAO), EC 1.13.11.6
   3 Hydroxyanthranilate + O2 => 2 Amino 3 carboxymuconate semialdehyde + H+  (cytosol)

6. Picolinic acid decarboxylase (PCLAD), EC 4.1.1.45
   2 Amino 3 carboxymuconate semialdehyde + H+ => 2-Aminomuconate 6-semialdehyde + CO2  (cytosol)

7. Aminomuconate-semialdehyde dehydrogenase (AM6SAD), EC 1.2.1.32
   2-Aminomuconate 6-semialdehyde + H2O + NAD+ => 2-Aminomuconate + 2 H+ + NADH  (cytosol)

8. 2-aminomuconate reductase (AMCOXO), EC 1.5.1.-
   2-Aminomuconate + H2O + H+ + NADPH => 2 Oxoadipate + NADP+ + Ammonium  (cytosol)